Stanieria-Cyanosphaera (paromita98/RECONSTRUCTION-OF-GENOME-SCALE-METABOLIC-MODEL): L-aspartate biosynthesis
Organism: Stanieria cyanosphaera
7 reactions and 2 genes.

reaction | equation | compartment | EC | gene rule | PMID
L-Aspartate:2-oxoglutarate aminotransferase | 2-Oxoglutarate + L-Aspartate ⇌ L-Glutamate + Oxaloacetate | cytosol | 2.6.1.1 | NC_019748_1_1946043_1944889 | -
L-Phenylalanine:2-oxoglutarate aminotransferase | 2-Oxoglutarate + L-Phenylalanine ⇌ L-Glutamate + Phenylpyruvate | cytosol | 2.6.1.1, 2.6.1.57, 2.6.1.27 | NC_019748_1_1946043_1944889 or NC_019748_1_3324327_3325463 | -
L-Tyrosine:2-oxoglutarate aminotransferase | 2-Oxoglutarate + L-Tyrosine ⇌ L-Glutamate + p-hydroxyphenylpyruvate | cytosol | 2.6.1.1 | NC_019748_1_1946043_1944889 or NC_019748_1_3324327_3325463 | -
L-Cysteine:2-oxoglutarate aminotransferase | 2-Oxoglutarate + L-Cysteine ⇌ L-Glutamate + Mercaptopyruvate | cytosol | 2.6.1.1 | NC_019748_1_1946043_1944889 | -
L-Cysteate:2-oxoglutarate aminotransferase | 2-Oxoglutarate + L-Cysteate ⇌ L-Glutamate + 3-Sulfopyruvate | cytosol | 2.6.1.1 | NC_019748_1_1946043_1944889 | -
3-Sulfino-L-alanine:2-oxoglutarate aminotransferase | 2-Oxoglutarate + 3-Sulfinoalanine ⇌ L-Glutamate + 3-Sulfinopyruvate | cytosol | 2.6.1.1 | NC_019748_1_1946043_1944889 | -
L-erythro-4-Hydroxyglutamate:2-oxoglutarate aminotransferase | 2-Oxoglutarate + (2S,4R)-2-amino-4-hydroxypentanedioate ⇌ L-Glutamate + (2R)-2-hydroxy-4-oxopentanedioate | cytosol | 2.6.1.1 | NC_019748_1_1946043_1944889 | -